A KEGG organism pathway
Organism: Rhodococcus sp. P1Y (Prokaryotes > Bacteria > Actinomycetota > Rhodococcus)
Projected from a reference pathway through KEGG orthologs, so not all of it need apply to this organism.

Reactions
- Succinate + Quinone => Fumarate + Hydroquinone. Quinone + Succinate <=> Hydroquinone + Fumarate (R02164, EC 1.3.5.1). Catalysed by succinate dehydrogenase flavoprotein subunit: D8W71_01595, D8W71_13480; succinate dehydrogenase iron-sulfur subunit: D8W71_13475; succinate dehydrogenase cytochrome b subunit: sdhC (D8W71_13490); succinate dehydrogenase membrane anchor subunit: D8W71_13485.
- Ubiquinone + NADH + H+ => Ubiquinol + NAD+. Ubiquinone + NADH + H+ + 4 H+ <=> Ubiquinol + NAD+ + 4 H+ (R11945, EC 7.1.1.2). Catalysed by NADH-quinone oxidoreductase subunit A: D8W71_15495; NADH-quinone oxidoreductase subunit B: D8W71_15490; NADH-quinone oxidoreductase subunit C: D8W71_15485; NADH-quinone oxidoreductase subunit D: D8W71_15480; NADH-quinone oxidoreductase subunit E: nuoE (D8W71_15475); NADH-quinone oxidoreductase subunit F: nuoF (D8W71_15470); NADH-quinone oxidoreductase subunit G: D8W71_15465; NADH-quinone oxidoreductase subunit H: nuoH (D8W71_15460); NADH-quinone oxidoreductase subunit I: nuoI (D8W71_15455); NADH-quinone oxidoreductase subunit J: D8W71_15450; NADH-quinone oxidoreductase subunit K: nuoK (D8W71_15445); NADH-quinone oxidoreductase subunit L: D8W71_15440; NADH-quinone oxidoreductase subunit M: D8W71_15435; NADH-quinone oxidoreductase subunit N: nuoN (D8W71_15430).

Other genes on the map
- D8W71_00455: NAD(P)/FAD-dependent oxidoreductase [K03885; EC 1.6.5.9]
- D8W71_02665: NAD(P)/FAD-dependent oxidoreductase [K03885; EC 1.6.5.9]
- D8W71_04220: NAD(P)/FAD-dependent oxidoreductase [K03885; EC 1.6.5.9]
- D8W71_05420: NAD(P)/FAD-dependent oxidoreductase [K03885; EC 1.6.5.9]
- D8W71_06170: FAD-binding protein [K03885; EC 1.6.5.9]
- D8W71_09445: cytochrome ubiquinol oxidase subunit I [K00425; EC 7.1.1.7]
- cydB (D8W71_09450): cytochrome d ubiquinol oxidase subunit II [K00426; EC 7.1.1.7]
- ppk2 (D8W71_10320): polyphosphate kinase 2 [K22468; EC 2.7.4.34]
- D8W71_12025: FAD-dependent oxidoreductase [K03885; EC 1.6.5.9]
- ctaD (D8W71_13275): cytochrome c oxidase subunit I [K02274; EC 7.1.1.9]
- ctaD (D8W71_14520): cytochrome c oxidase subunit I [K02274; EC 7.1.1.9]
- D8W71_14800: RNA degradosome polyphosphate kinase [K00937; EC 2.7.4.1]
- D8W71_16650: protoheme IX farnesyltransferase [K02257; EC 2.5.1.141]
- D8W71_16660: heme A synthase [K02259; EC 1.17.99.9]
- D8W71_17440: NAD(P)/FAD-dependent oxidoreductase [K03885; EC 1.6.5.9]
- D8W71_18935: heme-copper oxidase subunit III [K02276; EC 7.1.1.9]
- D8W71_18940: cytochrome C [K03889; EC 7.1.1.8]
- D8W71_18945: ubiquinol-cytochrome c reductase iron-sulfur subunit [K03890; EC 7.1.1.8]
- D8W71_18950: cytochrome bc complex cytochrome b subunit [K03891; EC 7.1.1.8]
- D8W71_18960: cytochrome c oxidase subunit 4 [K27109; EC 7.1.1.9]
- D8W71_18965: cytochrome c oxidase subunit II [K02275; EC 7.1.1.9]
- D8W71_22805: F0F1 ATP synthase subunit epsilon [K02114]
- atpD (D8W71_22810): F0F1 ATP synthase subunit beta [K02112; EC 7.1.2.2, 7.2.2.1]
- D8W71_22815: F0F1 ATP synthase subunit gamma [K02115]
- D8W71_22820: F0F1 ATP synthase subunit alpha [K02111; EC 7.1.2.2, 7.2.2.1]
- D8W71_22825: F0F1 ATP synthase subunit delta [K02113]
- D8W71_22830: F0F1 ATP synthase subunit B [K02109]
- D8W71_22835: ATP synthase F0 subunit C [K02110]
- atpB (D8W71_22840): ATP synthase F0 subunit A [K02108]
- ppk2 (D8W71_25695): polyphosphate kinase 2 [K22468; EC 2.7.4.34]
- D8W71_27265: inorganic diphosphatase [K01507; EC 3.6.1.1]

Compounds on the reference map, across all species
H2O; ATP; NAD+; NADH; Oxygen; ADP; Orthophosphate; Diphosphate; Succinate; H+; Fumarate; Triphosphate

This pathway is Oxidative phosphorylation - Rhodococcus sp. P1Y.
KEGG pathway rhop00190
Class: Metabolism > Energy metabolism

Modules complete in this genome
- NADH:quinone oxidoreductase, prokaryotes (M00144)
- Succinate dehydrogenase, prokaryotes (M00149)
- Cytochrome bc1 complex respiratory unit (M00151)
- Cytochrome c oxidase, prokaryotes (M00155)
- F-type ATPase, prokaryotes and chloroplasts (M00157)
